# Cardiolipin Biosynthesis CL(16:1(9Z)/14:0/18:4(6Z,9Z,12Z,15Z)/16:0) (SMP0209423)

Organism: Homo sapiens
Category: Metabolite Pathway / Metabolic

## Description
Cardiolipin (CL) is an important component of the inner mitochondrial membrane where it constitutes about 20% of the total lipid composition. It is essential for the optimal function of numerous enzymes that are involved in mitochondrial energy metabolism (Wikipedia). Cardiolipin biosynthesis occurs mainly in the mitochondria, but there also exists an alternative synthesis route for CDP-diacylglycerol that takes place in the endoplasmic reticulum. This second route may supplement this pathway. All membrane-localized enzymes are coloured dark green in the image. First, dihydroxyacetone phosphate (or glycerone phosphate) from glycolysis is used by the cytosolic enzyme glycerol-3-phosphate dehydrogenase [NAD(+)] to synthesize sn-glycerol 3-phosphate. Second, the mitochondrial outer membrane enzyme glycerol-3-phosphate acyltransferase esterifies an acyl-group to the sn-1 position of sn-glycerol 3-phosphate to form 1-acyl-sn-glycerol 3-phosphate (lysophosphatidic acid or LPA). Third, the enzyme 1-acyl-sn-glycerol-3-phosphate acyltransferase converts LPA into phosphatidic acid (PA or 1,2-diacyl-sn-glycerol 3-phosphate) by esterifying an acyl-group to the sn-2 position of the glycerol backbone. PA is then transferred to the inner mitochondrial membrane to continue cardiolipin synthesis. Fourth, magnesium-dependent phosphatidate cytidylyltransferase catalyzes the conversion of PA into CDP-diacylglycerol. Fifth, CDP-diacylglycerol--glycerol-3-phosphate 3-phosphatidyltransferase synthesizes phosphatidylglycerophosphate (PGP). Sixth, phosphatidylglycerophosphatase and protein-tyrosine phosphatase dephosphorylates PGP to form phosphatidylglycerol (PG). Last, cardiolipin synthase catalyzes the synthesis of cardiolipin by transferring a phosphatidyl group from a second CDP-diacylglycerol to PG. It requires a divalent metal cation cofactor.

## Reactions among these elements
1. Dihydroxyacetone phosphate + NADH => Glycerol 3-phosphate + NAD; catalysed by Glycerol-3-phosphate dehydrogenase [NAD(+)], cytoplasmic (GPD1)

## Proteins
Glycerol-3-phosphate dehydrogenase [NAD(+)], cytoplasmic (GPD1, P21695); 1-Acyl-sn-glycerol-3-phosphate acyltransferase epsilon (AGPAT5, Q9NUQ2); Phosphatidate cytidylyltransferase 2 (CDS2, O95674); CDP-diacylglycerol--glycerol-3-phosphate 3-phosphatidyltransferase, mitochondrial (PGS1, Q32NB8); Phosphatidylglycerophosphatase and protein-tyrosine phosphatase 1 (PTPMT1, Q8WUK0); Cardiolipin synthase (CRLS1, Q9UJA2); Glycerol-3-phosphate acyltransferase

## Genes in the diagram
GPAM

## Metabolites
CDP-DG(16:1(9Z)/14:0); Coenzyme A; Cytidine monophosphate; Cytidine triphosphate; Dihydroxyacetone phosphate; Glycerol 3-phosphate; Hydrogen Ion; LysoPA(16:1(9Z)/0:0); NAD; NADH; PA(16:1(9Z)/14:0); PG(16:0/16:0); PGP(16:1(9Z)/14:0); Phosphate; Pyrophosphate; Tetradecanoyl-CoA ; Water

## References
PMID 16678169, PMID 21173190, PMID 22409430, PMID 18238778, PMID 16460752, PMID 24549054, PMID 7772607, PMID 14702039, PMID 17974005